Pathway: Valine, leucine and isoleucine degradation - Enterobacter lignolyticus G5
KEGG pathway kle00280
Organism: Enterobacter lignolyticus G5 (Prokaryotes > Bacteria > Enterobacteria > Pluralibacter)
Genes are placed on KEGG's reference pathway by orthology. The organism may not use every step.
Class: Metabolism > Amino acid metabolism

## Reactions
L-Leucine <=> 4-Methyl-2-oxopentanoate. L-Leucine + 2-Oxoglutarate <=> 4-Methyl-2-oxopentanoate + L-Glutamate (R01090, EC 2.6.1.42). Catalysed by branched-chain amino acid aminotransferase: AO703_00535.
Enzyme N6-(dihydrolipoyl)lysine => Enzyme N6-(lipoyl)lysine. Enzyme N6-(dihydrolipoyl)lysine + NAD+ <=> Enzyme N6-(lipoyl)lysine + NADH + H+ (R07618, EC 1.8.1.4). Catalysed by dihydrolipoyl dehydrogenase: AO703_03845.
(R)-Methylmalonyl-CoA <=> Succinyl-CoA (R00833, EC 5.4.99.2). Catalysed by methylmalonyl-CoA mutase: AO703_17390.
2-Methylbut-2-enoyl-CoA => (2S,3S)-3-Hydroxy-2-methylbutanoyl-CoA. (2S,3S)-3-Hydroxy-2-methylbutanoyl-CoA <=> 2-Methylbut-2-enoyl-CoA + H2O (R04204, EC 4.2.1.17). Catalysed by enoyl-CoA hydratase: AO703_10150; 3-hydroxyacyl-CoA dehydrogenase / enoyl-CoA hydratase / 3-hydroxybutyryl-CoA epimerase: fadJ (AO703_14915); 3-hydroxyacyl-CoA dehydrogenase / enoyl-CoA hydratase / 3-hydroxybutyryl-CoA epimerase / enoyl-CoA isomerase: fadB (AO703_00930).
(2S,3S)-3-Hydroxy-2-methylbutanoyl-CoA <=> 2-Methylacetoacetyl-CoA. (2S,3S)-3-Hydroxy-2-methylbutanoyl-CoA + NAD+ <=> 2-Methylacetoacetyl-CoA + NADH + H+ (R04203, EC 1.1.1.35). Catalysed by 3-hydroxyacyl-CoA dehydrogenase / enoyl-CoA hydratase / 3-hydroxybutyryl-CoA epimerase: fadJ; 3-hydroxyacyl-CoA dehydrogenase / enoyl-CoA hydratase / 3-hydroxybutyryl-CoA epimerase / enoyl-CoA isomerase: fadB.
2-Methylacetoacetyl-CoA => Propanoyl-CoA + Acetyl-CoA. Propanoyl-CoA + Acetyl-CoA <=> CoA + 2-Methylacetoacetyl-CoA (R00927, EC 2.3.1.16). Catalysed by acetyl-CoA acyltransferase: fadA (AO703_00925), fadI (AO703_14920).
Acetyl-CoA <=> Acetoacetyl-CoA. 2 Acetyl-CoA <=> CoA + Acetoacetyl-CoA (R00238, EC 2.3.1.16, 2.3.1.9). Catalysed by acetyl-CoA C-acetyltransferase: AO703_17170; acetyl-CoA acyltransferase: fadA, fadI.
2-Methylprop-2-enoyl-CoA => (S)-3-Hydroxyisobutyryl-CoA. 2-Methylprop-2-enoyl-CoA + H2O <=> (S)-3-Hydroxyisobutyryl-CoA (R04224, EC 4.2.1.17). Catalysed by enoyl-CoA hydratase: AO703_10150; 3-hydroxyacyl-CoA dehydrogenase / enoyl-CoA hydratase / 3-hydroxybutyryl-CoA epimerase: fadJ; 3-hydroxyacyl-CoA dehydrogenase / enoyl-CoA hydratase / 3-hydroxybutyryl-CoA epimerase / enoyl-CoA isomerase: fadB.
(S)-Methylmalonate semialdehyde => Methylmalonate. (S)-Methylmalonate semialdehyde + NAD+ + H2O <=> Methylmalonate + NADH + H+ (R03869, EC 1.2.1.3). Catalysed by aldehyde dehydrogenase (NAD+): AO703_17800.
3-Methylcrotonyl-CoA <=> 3-Hydroxyisovaleryl-CoA. 3-Hydroxyisovaleryl-CoA <=> 3-Methylcrotonyl-CoA + H2O (R04137, EC 4.2.1.17). Catalysed by enoyl-CoA hydratase: AO703_10150; 3-hydroxyacyl-CoA dehydrogenase / enoyl-CoA hydratase / 3-hydroxybutyryl-CoA epimerase: fadJ; 3-hydroxyacyl-CoA dehydrogenase / enoyl-CoA hydratase / 3-hydroxybutyryl-CoA epimerase / enoyl-CoA isomerase: fadB.
Acetoacetate <=> Acetoacetyl-CoA. Succinyl-CoA + Acetoacetate <=> Succinate + Acetoacetyl-CoA (R00410, EC 2.8.3.5). Catalysed by 3-oxoacid CoA-transferase subunit A: AO703_14975; 3-oxoacid CoA-transferase subunit B: AO703_14970.
L-Valine <=> 3-Methyl-2-oxobutanoic acid. L-Valine + 2-Oxoglutarate <=> 3-Methyl-2-oxobutanoic acid + L-Glutamate (R01214, EC 2.6.1.42). Catalysed by branched-chain amino acid aminotransferase: AO703_00535.
2-Methyl-3-oxopropanoate => Propanoyl-CoA. 2-Methyl-3-oxopropanoate + CoA + NAD+ <=> Propanoyl-CoA + CO2 + NADH + H+ (R00922, EC 1.2.1.27). Catalysed by malonate-semialdehyde dehydrogenase (acetylating) / methylmalonate-semialdehyde dehydrogenase: AO703_15575, AO703_18095.
L-Isoleucine <=> (S)-3-Methyl-2-oxopentanoic acid. L-Isoleucine + 2-Oxoglutarate <=> (S)-3-Methyl-2-oxopentanoic acid + L-Glutamate (R02199, EC 2.6.1.42). Catalysed by branched-chain amino acid aminotransferase: AO703_00535.
